ppGpp biosynthesis in an organism or community that the file does not name
Subsystem of HS (PaulineGHG/aucomana), a genome-scale metabolic model of an organism or community that the file does not name. It holds 6 reactions and 4 genes.

- GDP + ATP -> ADP + GTP in the cytosol. nucleoside diphosphate kinase, encoded by EcHS_A2669.
- ATP + GDP -> AMP + ppGpp + H+ in the cytosol. GTP diphosphokinase, encoded by (EcHS_A2928) or (EcHS_A3861).
- ppGpp + H2O -> diphosphate + GDP in the cytosol. guanosine-3',5'-bis(diphosphate) 3'-diphosphatase, encoded by EcHS_A3861.
- ATP + GTP -> pppGpp + AMP + H+ in the cytosol. GTP diphosphokinase, encoded by (EcHS_A2928) or (EcHS_A3861).
- H2O + pppGpp -> ppGpp + H+ + phosphate in the cytosol. guanosine-5'-triphosphate,3'-diphosphate diphosphatase, encoded by EcHS_A3995.
- pppGpp + H2O -> GTP + diphosphate in the cytosol. guanosine-3',5'-bis(diphosphate) 3'-diphosphatase, encoded by EcHS_A3861.